Brevibacterium casei S18 (Tharos-ux/miscoto_tp): Phenylalanine metabolism
Organism: Brevibacterium casei S18
12 reactions and 21 genes.

reaction | equation | compartment | EC | gene rule | PMID
DDPA: 3-deoxy-D-arabino-heptulosonate 7-phosphate synthetase | Water + Phosphoenolpyruvate + D-Erythrose 4-phosphate -> hydrogenphosphate + 2-Dehydro-3-deoxy-D-arabino-heptonate 7-phosphate | cytosol | 4.1.2.15 | unknown genes and g.25726.CDS.2877 | -
DHQS: 3-dehydroquinate synthase | 2-Dehydro-3-deoxy-D-arabino-heptonate 7-phosphate -> hydrogenphosphate + 3-Dehydroquinate | cytosol | 4.2.3.4 | g.25726.CDS.1157 | -
DHQTi: 3-dehydroquinate dehydratase, irreversible | 3-Dehydroquinate -> Water + 3-Dehydroshikimate | cytosol | 4.2.1.10 | g.25726.CDS.2486 | -
SHK3Dr: shikimate dehydrogenase | proton + Nicotinamide adenine dinucleotide phosphate - reduced + 3-Dehydroshikimate <-> Nicotinamide adenine dinucleotide phosphate + Shikimate | cytosol | 1.1.1.25 | g.25726.CDS.1704 | -
SHKK: shikimate kinase | ATP + Shikimate -> proton + ADP + Shikimate 5-phosphate | cytosol | 2.7.1.71 | 1229781.4.peg.1367 | -
PSCVT: 3-phosphoshikimate 1-carboxyvinyltransferase | Phosphoenolpyruvate + Shikimate 5-phosphate <-> hydrogenphosphate + 5-O-(1-Carboxyvinyl)-3-phosphoshikimate | cytosol | 2.5.1.19 | 1229781.4.peg.399 | -
CHORS: chorismate synthase | 5-O-(1-Carboxyvinyl)-3-phosphoshikimate -> hydrogenphosphate + chorismate | cytosol | 4.2.3.5 | 1229781.4.peg.1366 | -
CHORM: chorismate mutase | chorismate -> Prephenate | cytosol | 5.4.99.5 | 1229781.4.peg.476 | -
LARGNAT: L-arogenate:2-oxoglutarate aminotransferase | Oxaloacetate + L-Arogenate <-> L-aspartate(1-) + Prephenate | cytosol | 2.6.1.57 | 1229781.4.peg.1125 or 1229781.4.peg.1611 or 1229781.4.peg.1618 or 1229781.4.peg.1798 or 1229781.4.peg.2018 or 1229781.4.peg.2062 or 1229781.4.peg.2459 or 1229781.4.peg.520 | -
PPNDH: prephenate dehydratase | proton + Prephenate -> Water + carbon dioxide + keto-phenylpyruvate | cytosol | 4.2.1.51 | 1229781.4.peg.2102 | -
PHETA1: phenylalanine transaminase | 2-Oxoglutarate + L-phenylalanine <-> L-glutamate(1-) + keto-phenylpyruvate | cytosol | 2.6.1.58 | (g.25726.CDS.2852 or g.25726.CDS.1405 or g.25726.CDS.2926) and (g.25726.CDS.2852 or g.25726.CDS.1405) | -
PHYCBOXL: L-Phenylalanine carboxy-lyase | proton + L-phenylalanine -> carbon dioxide + 2-phenylethanaminium | cytosol | 4.1.1.28 | g.25726.CDS.428 | -

Genes: 1229781.4.peg.476, 1229781.4.peg.1366, g.25726.CDS.2877, g.25726.CDS.1157, g.25726.CDS.2486, 1229781.4.peg.1125, 1229781.4.peg.1611, 1229781.4.peg.1618, 1229781.4.peg.1798, 1229781.4.peg.2018, 1229781.4.peg.2062, 1229781.4.peg.2459, 1229781.4.peg.520, g.25726.CDS.2852, g.25726.CDS.1405, g.25726.CDS.2926, g.25726.CDS.428, 1229781.4.peg.2102, 1229781.4.peg.399, g.25726.CDS.1704, 1229781.4.peg.1367